A KEGG organism pathway
Organism: Listeria monocytogenes SLCC2479 (serotype 3c) (Prokaryotes > Bacteria > Bacilli > Listeria)
The steps and any description are KEGG's general ones. This genome's genes are matched to them by orthology.

Reactions
- L-Leucine <=> 4-Methyl-2-oxopentanoate. L-Leucine + 2-Oxoglutarate <=> 4-Methyl-2-oxopentanoate + L-Glutamate (R01090, EC 2.6.1.42). Catalysed by branched-chain amino acid aminotransferase: ilvE (LMOSLCC2479_0991).
- 4-Methyl-2-oxopentanoate + Thiamin diphosphate => 3-Methyl-1-hydroxybutyl-ThPP. 4-Methyl-2-oxopentanoate + Thiamin diphosphate <=> 3-Methyl-1-hydroxybutyl-ThPP + CO2 (R07601, EC 1.2.4.4). Catalysed by 2-oxoisovalerate dehydrogenase E1 component subunit alpha: bfmBAA (LMOSLCC2479_1432); 2-oxoisovalerate dehydrogenase E1 component subunit beta: bfmBAB (LMOSLCC2479_1433).
- 3-Methyl-1-hydroxybutyl-ThPP + Enzyme N6-(lipoyl)lysine <=> [Dihydrolipoyllysine-residue (2-methylpropanoyl)transferase] S-(3-methylbutanoyl)dihydrolipoyllysine + Thiamin diphosphate (R07602, EC 1.2.4.4). Catalysed by 2-oxoisovalerate dehydrogenase E1 component subunit alpha: bfmBAA; 2-oxoisovalerate dehydrogenase E1 component subunit beta: bfmBAB.
- [Dihydrolipoyllysine-residue (2-methylpropanoyl)transferase] S-(3-methylbutanoyl)dihydrolipoyllysine => 3-Methylbutanoyl-CoA + Enzyme N6-(dihydrolipoyl)lysine. 3-Methylbutanoyl-CoA + Enzyme N6-(dihydrolipoyl)lysine <=> CoA + [Dihydrolipoyllysine-residue (2-methylpropanoyl)transferase] S-(3-methylbutanoyl)dihydrolipoyllysine (R04097, EC 2.3.1.168). Catalysed by 2-oxoisovalerate dehydrogenase E2 component (dihydrolipoyl transacylase): bfmBB (LMOSLCC2479_1434).
- Enzyme N6-(dihydrolipoyl)lysine => Enzyme N6-(lipoyl)lysine. Enzyme N6-(dihydrolipoyl)lysine + NAD+ <=> Enzyme N6-(lipoyl)lysine + NADH + H+ (R07618, EC 1.8.1.4). Catalysed by dihydrolipoyl dehydrogenase: LMOSLCC2479_1431, pdhD (LMOSLCC2479_1068).
- 3-Methyl-2-oxobutanoic acid + Thiamin diphosphate => 2-Methyl-1-hydroxypropyl-ThPP. 3-Methyl-2-oxobutanoic acid + Thiamin diphosphate <=> 2-Methyl-1-hydroxypropyl-ThPP + CO2 (R07599, EC 1.2.4.4). Catalysed by 2-oxoisovalerate dehydrogenase E1 component subunit alpha: bfmBAA; 2-oxoisovalerate dehydrogenase E1 component subunit beta: bfmBAB.
- 2-Methyl-1-hydroxypropyl-ThPP + Enzyme N6-(lipoyl)lysine <=> [Dihydrolipoyllysine-residue (2-methylpropanoyl)transferase] S-(2-methylpropanoyl)dihydrolipoyllysine + Thiamin diphosphate (R07600, EC 1.2.4.4). Catalysed by 2-oxoisovalerate dehydrogenase E1 component subunit alpha: bfmBAA; 2-oxoisovalerate dehydrogenase E1 component subunit beta: bfmBAB.
- (S)-3-Methyl-2-oxopentanoic acid + Thiamin diphosphate => 2-Methyl-1-hydroxybutyl-ThPP. (S)-3-Methyl-2-oxopentanoic acid + Thiamin diphosphate <=> 2-Methyl-1-hydroxybutyl-ThPP + CO2 (R07603, EC 1.2.4.4). Catalysed by 2-oxoisovalerate dehydrogenase E1 component subunit alpha: bfmBAA; 2-oxoisovalerate dehydrogenase E1 component subunit beta: bfmBAB.
- Enzyme N6-(lipoyl)lysine + 2-Methyl-1-hydroxybutyl-ThPP => [Dihydrolipoyllysine-residue (2-methylpropanoyl)transferase] S-(2-methylbutanoyl)dihydrolipoyllysine + Thiamin diphosphate. 2-Methyl-1-hydroxybutyl-ThPP + Enzyme N6-(lipoyl)lysine <=> [Dihydrolipoyllysine-residue (2-methylpropanoyl)transferase] S-(2-methylbutanoyl)dihydrolipoyllysine + Thiamin diphosphate (R07604, EC 1.2.4.4). Catalysed by 2-oxoisovalerate dehydrogenase E1 component subunit alpha: bfmBAA; 2-oxoisovalerate dehydrogenase E1 component subunit beta: bfmBAB.
- [Dihydrolipoyllysine-residue (2-methylpropanoyl)transferase] S-(2-methylbutanoyl)dihydrolipoyllysine => (S)-2-Methylbutanoyl-CoA + Enzyme N6-(dihydrolipoyl)lysine. (S)-2-Methylbutanoyl-CoA + Enzyme N6-(dihydrolipoyl)lysine <=> CoA + [Dihydrolipoyllysine-residue (2-methylpropanoyl)transferase] S-(2-methylbutanoyl)dihydrolipoyllysine (R03174, EC 2.3.1.168). Catalysed by 2-oxoisovalerate dehydrogenase E2 component (dihydrolipoyl transacylase): bfmBB.
- Acetyl-CoA <=> Acetoacetyl-CoA. 2 Acetyl-CoA <=> CoA + Acetoacetyl-CoA (R00238, EC 2.3.1.9). Catalysed by acetyl-CoA C-acetyltransferase: LMOSLCC2479_1474.
- Acetyl-CoA + Acetoacetyl-CoA => (S)-3-Hydroxy-3-methylglutaryl-CoA. (S)-3-Hydroxy-3-methylglutaryl-CoA + CoA <=> Acetyl-CoA + H2O + Acetoacetyl-CoA (R01978, EC 2.3.3.10). Catalysed by hydroxymethylglutaryl-CoA synthase: mvaS (LMOSLCC2479_1475).
- [Dihydrolipoyllysine-residue (2-methylpropanoyl)transferase] S-(2-methylpropanoyl)dihydrolipoyllysine => 2-Methylpropanoyl-CoA + Enzyme N6-(dihydrolipoyl)lysine. 2-Methylpropanoyl-CoA + Enzyme N6-(dihydrolipoyl)lysine <=> CoA + [Dihydrolipoyllysine-residue (2-methylpropanoyl)transferase] S-(2-methylpropanoyl)dihydrolipoyllysine (R02662, EC 2.3.1.168). Catalysed by 2-oxoisovalerate dehydrogenase E2 component (dihydrolipoyl transacylase): bfmBB.
- (S)-3-Hydroxyisobutyrate <=> (S)-Methylmalonate semialdehyde. (S)-3-Hydroxyisobutyrate + NAD+ <=> (S)-Methylmalonate semialdehyde + NADH + H+ (R05066, EC 1.1.1.31). Catalysed by 3-hydroxyisobutyrate dehydrogenase: LMOSLCC2479_1018.
- L-Valine <=> 3-Methyl-2-oxobutanoic acid. L-Valine + 2-Oxoglutarate <=> 3-Methyl-2-oxobutanoic acid + L-Glutamate (R01214, EC 2.6.1.42). Catalysed by branched-chain amino acid aminotransferase: ilvE.
- 2-Methyl-3-oxopropanoate => Propanoyl-CoA. 2-Methyl-3-oxopropanoate + CoA + NAD+ <=> Propanoyl-CoA + CO2 + NADH + H+ (R00922, EC 1.2.1.27). Catalysed by malonate-semialdehyde dehydrogenase (acetylating) / methylmalonate-semialdehyde dehydrogenase: iolA (LMOSLCC2479_0385).
- L-Isoleucine <=> (S)-3-Methyl-2-oxopentanoic acid. L-Isoleucine + 2-Oxoglutarate <=> (S)-3-Methyl-2-oxopentanoic acid + L-Glutamate (R02199, EC 2.6.1.42). Catalysed by branched-chain amino acid aminotransferase: ilvE.

The pathway described above: Valine, leucine and isoleucine degradation - Listeria monocytogenes SLCC2479 (serotype 3c)
KEGG pathway lmoy00280
Class: Metabolism > Amino acid metabolism
